A KEGG organism pathway
Organism: Bacillus subtilis QB928 (Prokaryotes > Bacteria > Bacilli > Bacillus)
Derived from the reference map by orthology, which does not show that the pathway is active here.

[Reaction sequence 1]
Step 1: Pyruvate => (S)-2-Acetolactate. (S)-2-Acetolactate + CO2 <=> 2 Pyruvate (R00226, EC 2.2.1.6). Catalysed by acetolactate synthase I/II/III large subunit: ilvB (B657_28310), alsS (B657_36010); acetolactate synthase I/III small subunit: ilvH (B657_28300).
Step 2: (S)-2-Acetolactate <=> 3-Hydroxy-3-methyl-2-oxobutanoic acid (R05071, EC 1.1.1.86). Catalysed by ketol-acid reductoisomerase: ilvC (B657_28290).
Step 3: 3-Hydroxy-3-methyl-2-oxobutanoic acid => (R)-2,3-Dihydroxy-3-methylbutanoate. (R)-2,3-Dihydroxy-3-methylbutanoate + NADP+ <=> 3-Hydroxy-3-methyl-2-oxobutanoic acid + NADPH + H+ (R04440, EC 1.1.1.86). Catalysed by ketol-acid reductoisomerase: ilvC.
- Alternative to steps 2-3: (S)-2-Acetolactate => (R)-2,3-Dihydroxy-3-methylbutanoate. (R)-2,3-Dihydroxy-3-methylbutanoate + NADP+ <=> (S)-2-Acetolactate + NADPH + H+ (R04439, EC 1.1.1.86). Catalysed by ketol-acid reductoisomerase: ilvC.
Step 4: (R)-2,3-Dihydroxy-3-methylbutanoate => 3-Methyl-2-oxobutanoic acid. (R)-2,3-Dihydroxy-3-methylbutanoate <=> 3-Methyl-2-oxobutanoic acid + H2O (R04441, EC 4.2.1.9). Catalysed by dihydroxy-acid dehydratase: ilvD (B657_21870).
Step 5: 3-Methyl-2-oxobutanoic acid <=> L-Valine. L-Valine + 2-Oxoglutarate <=> 3-Methyl-2-oxobutanoic acid + L-Glutamate (R01214, EC 2.6.1.42). Catalysed by branched-chain amino acid aminotransferase: ilvE (B657_02390), ilvK (B657_38550).
Step 6: New starting compound: 2-Oxobutanoate => (S)-2-Aceto-2-hydroxybutanoate. Pyruvate + 2-Oxobutanoate <=> (S)-2-Aceto-2-hydroxybutanoate + CO2 (R08648, EC 2.2.1.6). Catalysed by acetolactate synthase I/II/III large subunit: ilvB, alsS; acetolactate synthase I/III small subunit: ilvH.
Step 7: (S)-2-Aceto-2-hydroxybutanoate <=> (R)-3-Hydroxy-3-methyl-2-oxopentanoate (R05069, EC 1.1.1.86). Catalysed by ketol-acid reductoisomerase: ilvC.
Step 8: (R)-3-Hydroxy-3-methyl-2-oxopentanoate => (R)-2,3-Dihydroxy-3-methylpentanoate. (R)-2,3-Dihydroxy-3-methylpentanoate + NADP+ <=> (R)-3-Hydroxy-3-methyl-2-oxopentanoate + NADPH + H+ (R05068, EC 1.1.1.86). Catalysed by ketol-acid reductoisomerase: ilvC.
Step 9: (R)-2,3-Dihydroxy-3-methylpentanoate => (S)-3-Methyl-2-oxopentanoic acid. (R)-2,3-Dihydroxy-3-methylpentanoate <=> (S)-3-Methyl-2-oxopentanoic acid + H2O (R05070, EC 4.2.1.9). Catalysed by dihydroxy-acid dehydratase: ilvD.
Step 10: (S)-3-Methyl-2-oxopentanoic acid <=> L-Isoleucine. L-Isoleucine + 2-Oxoglutarate <=> (S)-3-Methyl-2-oxopentanoic acid + L-Glutamate (R02199, EC 2.6.1.42). Catalysed by branched-chain amino acid aminotransferase: ilvE, ilvK.

[Reaction sequence 2]
Step 1: L-Aspartate => 4-Phospho-L-aspartate. ATP + L-Aspartate <=> ADP + 4-Phospho-L-aspartate (R00480, EC 2.7.2.4). Catalysed by aspartate kinase: yclM (B657_03790), dapG (B657_16760), lysC (B657_28470).
Step 2: 4-Phospho-L-aspartate => L-Aspartate 4-semialdehyde. L-Aspartate 4-semialdehyde + Orthophosphate + NADP+ <=> 4-Phospho-L-aspartate + NADPH + H+ (R02291, EC 1.2.1.11). Catalysed by aspartate-semialdehyde dehydrogenase: asd (B657_16750).
Step 3: L-Aspartate 4-semialdehyde => (2S,4S)-4-Hydroxy-2,3,4,5-tetrahydrodipicolinate. L-Aspartate 4-semialdehyde + Pyruvate <=> (2S,4S)-4-Hydroxy-2,3,4,5-tetrahydrodipicolinate + H2O (R10147, EC 4.3.3.7). Catalysed by 4-hydroxy-tetrahydrodipicolinate synthase: dapA (B657_16770).
Step 4: (2S,4S)-4-Hydroxy-2,3,4,5-tetrahydrodipicolinate => 2,3,4,5-Tetrahydrodipicolinate. 2,3,4,5-Tetrahydrodipicolinate + NAD+ + H2O <=> (2S,4S)-4-Hydroxy-2,3,4,5-tetrahydrodipicolinate + NADH + H+ (R04198, EC 1.17.1.8). Catalysed by 4-hydroxy-tetrahydrodipicolinate reductase: dapB (B657_22490). Alternatively: 2,3,4,5-Tetrahydrodipicolinate + NADP+ + H2O <=> (2S,4S)-4-Hydroxy-2,3,4,5-tetrahydrodipicolinate + NADPH + H+ (R04199, EC 1.17.1.8). Catalysed by 4-hydroxy-tetrahydrodipicolinate reductase: dapB.
Step 5: 2,3,4,5-Tetrahydrodipicolinate => N-Acetyl-L-2-amino-6-oxopimelate. 2,3,4,5-Tetrahydrodipicolinate + Acetyl-CoA + H2O <=> N-Acetyl-L-2-amino-6-oxopimelate + CoA (R04364, EC 2.3.1.89). Catalysed by tetrahydrodipicolinate N-acetyltransferase: dapH (B657_14180).
Step 6: N-Acetyl-L-2-amino-6-oxopimelate => N6-Acetyl-LL-2,6-diaminoheptanedioate. N6-Acetyl-LL-2,6-diaminoheptanedioate + 2-Oxoglutarate <=> N-Acetyl-L-2-amino-6-oxopimelate + L-Glutamate (R04467, EC 2.6.1.-). Catalysed by aminotransferase: dapG (B657_14000).
Step 7: N6-Acetyl-LL-2,6-diaminoheptanedioate => LL-2,6-Diaminoheptanedioate. N6-Acetyl-LL-2,6-diaminoheptanedioate + H2O <=> Acetate + LL-2,6-Diaminoheptanedioate (R02733, EC 3.5.1.47). Catalysed by N-acetyldiaminopimelate deacetylase: dapL (B657_14190).
Step 8: LL-2,6-Diaminoheptanedioate <=> meso-2,6-Diaminoheptanedioate (R02735, EC 5.1.1.7). Catalysed by diaminopimelate epimerase: dapF (B657_32170).
Step 9: meso-2,6-Diaminoheptanedioate => L-Lysine. meso-2,6-Diaminoheptanedioate <=> L-Lysine + CO2 (R00451, EC 4.1.1.20). Catalysed by diaminopimelate decarboxylase: lysA (B657_23380).

[Reaction sequence 3 (genes listed for only part of it)]
Step 1: L-Aspartate => 4-Phospho-L-aspartate. Reaction R00480 (yclM, dapG, lysC), as in step 1 of reaction sequence 2.
Step 2: 4-Phospho-L-aspartate => L-Aspartate 4-semialdehyde. Reaction R02291 (asd), as in step 2 of reaction sequence 2.
Step 3: L-Aspartate 4-semialdehyde => L-Homoserine. L-Homoserine + NAD+ <=> L-Aspartate 4-semialdehyde + NADH + H+ (R01773, EC 1.1.1.3). Catalysed by homoserine dehydrogenase: hom (B657_32260). Alternatively: L-Homoserine + NADP+ <=> L-Aspartate 4-semialdehyde + NADPH + H+ (R01775, EC 1.1.1.3). Catalysed by homoserine dehydrogenase: hom.
Step 4: L-Homoserine => O-Succinyl-L-homoserine. Succinyl-CoA + L-Homoserine <=> CoA + O-Succinyl-L-homoserine (R01777, EC 2.3.1.46). Catalysed by homoserine O-succinyltransferase/O-acetyltransferase: metA (B657_21910).
Step 5: O-Succinyl-L-homoserine => L-Cystathionine. O-Succinyl-L-homoserine + L-Cysteine <=> L-Cystathionine + Succinate (R03260, EC 2.5.1.48). Catalysed by cystathionine gamma-synthase: metI (B657_11870).
Step 6: From the product of step 3: L-Homoserine => O-Phospho-L-homoserine. ATP + L-Homoserine <=> ADP + O-Phospho-L-homoserine (R01771, EC 2.7.1.39). Catalysed by homoserine kinase: thrB (B657_32240).
Step 7: O-Phospho-L-homoserine => L-Cystathionine. Reaction R13363. No gene is listed for this step.
Step 8: L-Cystathionine => L-Homocysteine. L-Cystathionine + H2O <=> L-Homocysteine + Ammonia + Pyruvate (R01286, EC 4.4.1.13). Catalysed by cysteine-S-conjugate beta-lyase: metC (B657_11880); cysteine-S-conjugate beta-lyase: patB (B657_31440).
Step 9: L-Homocysteine => L-Methionine. 5-Methyltetrahydrofolate + L-Homocysteine <=> Tetrahydrofolate + L-Methionine (R00946, EC 2.1.1.13). Catalysed by methionine synthase / methylenetetrahydrofolate reductase (NADH): samT (B657_11010). Alternatively: 5-Methyltetrahydropteroyltri-L-glutamate + L-Homocysteine <=> Tetrahydropteroyltri-L-glutamate + L-Methionine (R04405, EC 2.1.1.14). Catalysed by 5-methyltetrahydropteroyltriglutamate--homocysteine methyltransferase: metE (B657_13180).

[Reaction sequence 4]
Step 1: 5-Phospho-alpha-D-ribose 1-diphosphate => 1-(5-Phospho-D-ribosyl)-ATP. 1-(5-Phospho-D-ribosyl)-ATP + Diphosphate <=> ATP + 5-Phospho-alpha-D-ribose 1-diphosphate (R01071, EC 2.4.2.17). Catalysed by ATP phosphoribosyltransferase: hisG (B657_34920); ATP phosphoribosyltransferase regulatory subunit: hisZ (B657_34930).
Step 2: 1-(5-Phospho-D-ribosyl)-ATP => Phosphoribosyl-AMP. 1-(5-Phospho-D-ribosyl)-ATP + H2O <=> Phosphoribosyl-AMP + Diphosphate (R04035, EC 3.6.1.31). Catalysed by phosphoribosyl-AMP cyclohydrolase / phosphoribosyl-ATP pyrophosphohydrolase: hisI (B657_34860).
Step 3: Phosphoribosyl-AMP => 5-(5-Phospho-D-ribosylaminoformimino)-1-(5-phosphoribosyl)-imidazole-4-carboxamide. Phosphoribosyl-AMP + H2O <=> 5-(5-Phospho-D-ribosylaminoformimino)-1-(5-phosphoribosyl)-imidazole-4-carboxamide (R04037, EC 3.5.4.19). Catalysed by phosphoribosyl-AMP cyclohydrolase / phosphoribosyl-ATP pyrophosphohydrolase: hisI.
Step 4: 5-(5-Phospho-D-ribosylaminoformimino)-1-(5-phosphoribosyl)-imidazole-4-carboxamide <=> N-(5'-Phospho-D-1'-ribulosylformimino)-5-amino-1-(5''-phospho-D-ribosyl)-4-imidazolecarboxamide (R04640, EC 5.3.1.16). Catalysed by phosphoribosylformimino-5-aminoimidazole carboxamide ribotide isomerase: hisA (B657_34880).
Step 5: N-(5'-Phospho-D-1'-ribulosylformimino)-5-amino-1-(5''-phospho-D-ribosyl)-4-imidazolecarboxamide => D-erythro-1-(Imidazol-4-yl)glycerol 3-phosphate. N-(5'-Phospho-D-1'-ribulosylformimino)-5-amino-1-(5''-phospho-D-ribosyl)-4-imidazolecarboxamide + L-Glutamine <=> D-erythro-1-(Imidazol-4-yl)glycerol 3-phosphate + 1-(5'-Phosphoribosyl)-5-amino-4-imidazolecarboxamide + L-Glutamate (R04558, EC 4.3.2.10). Catalysed by imidazole glycerol-phosphate synthase subunit HisF: hisF (B657_34870); imidazole glycerol-phosphate synthase subunit HisH: hisH (B657_34890).
Step 6: D-erythro-1-(Imidazol-4-yl)glycerol 3-phosphate => 3-(Imidazol-4-yl)-2-oxopropyl phosphate. D-erythro-1-(Imidazol-4-yl)glycerol 3-phosphate <=> 3-(Imidazol-4-yl)-2-oxopropyl phosphate + H2O (R03457, EC 4.2.1.19). Catalysed by imidazoleglycerol-phosphate dehydratase: hisB (B657_34900).
Step 7: 3-(Imidazol-4-yl)-2-oxopropyl phosphate => L-Histidinol phosphate. L-Histidinol phosphate + 2-Oxoglutarate <=> 3-(Imidazol-4-yl)-2-oxopropyl phosphate + L-Glutamate (R03243, EC 2.6.1.9). Catalysed by histidinol-phosphate aminotransferase: hisC (B657_22620).
Step 8: L-Histidinol phosphate => L-Histidinol. L-Histidinol phosphate + H2O <=> L-Histidinol + Orthophosphate (R03013, EC 3.1.3.15). Catalysed by histidinol-phosphatase (PHP family): hisJ (B657_29620).
Step 9: L-Histidinol => L-Histidinal. L-Histidinol + NAD+ <=> L-Histidinal + NADH + H+ (R03012, EC 1.1.1.23). Catalysed by histidinol dehydrogenase: hisD (B657_34910).
Step 10: L-Histidinal => L-Histidine. L-Histidinal + H2O + NAD+ <=> L-Histidine + NADH + H+ (R01163, EC 1.1.1.23). Catalysed by histidinol dehydrogenase: hisD.

[Reaction sequence 5]
Step 1: Glycerone phosphate <=> D-Glyceraldehyde 3-phosphate. D-Glyceraldehyde 3-phosphate <=> Glycerone phosphate (R01015, EC 5.3.1.1). Catalysed by triosephosphate isomerase (TIM): tpiA (B657_33920).
Step 2: D-Glyceraldehyde 3-phosphate <=> 3-Phospho-D-glyceroyl phosphate. D-Glyceraldehyde 3-phosphate + Orthophosphate + NAD+ <=> 3-Phospho-D-glyceroyl phosphate + NADH + H+ (R01061, EC 1.2.1.12, 1.2.1.59). Catalysed by glyceraldehyde 3-phosphate dehydrogenase (phosphorylating): gapA (B657_33940); glyceraldehyde-3-phosphate dehydrogenase (NAD(P)+) (phosphorylating): gapB (B657_29020). Alternatively: D-Glyceraldehyde 3-phosphate + Orthophosphate + NADP+ <=> 3-Phospho-D-glyceroyl phosphate + NADPH + H+ (R01063, EC 1.2.1.59). Catalysed by glyceraldehyde-3-phosphate dehydrogenase (NAD(P)+) (phosphorylating): gapB.
Step 3: 3-Phospho-D-glyceroyl phosphate <=> 3-Phospho-D-glycerate. ATP + 3-Phospho-D-glycerate <=> ADP + 3-Phospho-D-glyceroyl phosphate (R01512, EC 2.7.2.3). Catalysed by phosphoglycerate kinase: pgk (B657_33930).
Step 4: 3-Phospho-D-glycerate <=> 2-Phospho-D-glycerate. 2-Phospho-D-glycerate <=> 3-Phospho-D-glycerate (R01518, EC 5.4.2.12). Catalysed by 2,3-bisphosphoglycerate-independent phosphoglycerate mutase: pgm (B657_33910).
Step 5: 2-Phospho-D-glycerate <=> Phosphoenolpyruvate. 2-Phospho-D-glycerate <=> Phosphoenolpyruvate + H2O (R00658, EC 4.2.1.11). Catalysed by enolase 1/2/3: eno (B657_33900).
Step 6: Phosphoenolpyruvate => Pyruvate. ATP + Pyruvate <=> ADP + Phosphoenolpyruvate (R00200, EC 2.7.1.40). Catalysed by pyruvate kinase: pyk (B657_29180).

[Reaction sequence 6]
Step 1: L-Glutamate => N-Acetyl-L-glutamate. Acetyl-CoA + L-Glutamate <=> CoA + N-Acetyl-L-glutamate (R00259, EC 2.3.1.1). Catalysed by glutamate N-acetyltransferase / amino-acid N-acetyltransferase: argJ (B657_11200).
Step 2: N-Acetyl-L-glutamate => N-Acetyl-L-glutamate 5-phosphate. ATP + N-Acetyl-L-glutamate <=> ADP + N-Acetyl-L-glutamate 5-phosphate (R02649, EC 2.7.2.8). Catalysed by acetylglutamate kinase: argB (B657_11210).
Step 3: N-Acetyl-L-glutamate 5-phosphate => N-Acetyl-L-glutamate 5-semialdehyde. N-Acetyl-L-glutamate 5-semialdehyde + Orthophosphate + NADP+ <=> N-Acetyl-L-glutamate 5-phosphate + NADPH + H+ (R03443, EC 1.2.1.38). Catalysed by N-acetyl-gamma-glutamyl-phosphate reductase: argC (B657_11190).
Step 4: N-Acetyl-L-glutamate 5-semialdehyde => N-Acetylornithine. N-Acetylornithine + 2-Oxoglutarate <=> N-Acetyl-L-glutamate 5-semialdehyde + L-Glutamate (R02283, EC 2.6.1.11). Catalysed by acetylornithine/N-succinyldiaminopimelate aminotransferase: argD (B657_11220).
Step 5: N-Acetylornithine => L-Ornithine. N-Acetylornithine + H2O <=> Acetate + L-Ornithine (R00669, EC 3.5.1.16). Catalysed by acetylornithine deacetylase: yodQ (B657_19710). Alternatively: N-Acetylornithine + L-Glutamate <=> L-Ornithine + N-Acetyl-L-glutamate (R02282, EC 2.3.1.35). Catalysed by glutamate N-acetyltransferase / amino-acid N-acetyltransferase: argJ.

[Reaction sequence 7]
Step 1: L-Methionine => S-Adenosyl-L-methionine. Orthophosphate + Diphosphate + S-Adenosyl-L-methionine <=> ATP + L-Methionine + H2O (R00177, EC 2.5.1.6). Catalysed by S-adenosylmethionine synthetase: metK (B657_30550).
Step 2: S-Adenosyl-L-methionine <=> S-Adenosyl-L-homocysteine (R10404, EC 2.1.1.-). Catalysed by putative AdoMet-dependent methyltransferase: yrrT (B657_27280).
Step 3: S-Adenosyl-L-homocysteine => S-Ribosyl-L-homocysteine. S-Adenosyl-L-homocysteine + H2O <=> S-Ribosyl-L-homocysteine + Adenine (R00194, EC 3.2.2.9). Catalysed by adenosylhomocysteine nucleosidase: mtnN (B657_27270).
Step 4: S-Ribosyl-L-homocysteine => L-Homocysteine. S-Ribosyl-L-homocysteine <=> (S)-4,5-Dihydroxypentane-2,3-dione + L-Homocysteine (R01291, EC 4.4.1.21). Catalysed by S-ribosylhomocysteine lyase: luxS (B657_30670).
Step 5: L-Homocysteine => L-Cystathionine. O-Acetyl-L-serine + L-Homocysteine <=> L-Cystathionine + Acetate (R10305, EC 2.5.1.134). Catalysed by cystathionine beta-synthase (O-acetyl-L-serine): mccA (B657_27260).
Step 6: L-Cystathionine => L-Cysteine. L-Cystathionine + H2O <=> L-Cysteine + Ammonia + 2-Oxobutanoate (R01001, EC 4.4.1.1). Catalysed by cystathionine gamma-lyase / homocysteine desulfhydrase: mccB (B657_27250).

[Reaction sequence 8]
Step 1: D-Fructose 6-phosphate + D-Glyceraldehyde 3-phosphate <=> D-Erythrose 4-phosphate + D-Xylulose 5-phosphate (R01067, EC 2.2.1.1). Catalysed by transketolase: tkt (B657_17890).
Step 2: D-Erythrose 4-phosphate + D-Fructose 6-phosphate <=> Sedoheptulose 7-phosphate + D-Glyceraldehyde 3-phosphate. Sedoheptulose 7-phosphate + D-Glyceraldehyde 3-phosphate <=> D-Erythrose 4-phosphate + D-Fructose 6-phosphate (R08575, EC 2.2.1.2). Catalysed by transaldolase: ywjH (B657_37110).
Step 3: Sedoheptulose 7-phosphate + D-Glyceraldehyde 3-phosphate <=> D-Ribose 5-phosphate + D-Xylulose 5-phosphate (R01641, EC 2.2.1.1). Catalysed by transketolase: tkt.
Step 4: D-Xylulose 5-phosphate <=> D-Ribulose 5-phosphate. D-Ribulose 5-phosphate <=> D-Xylulose 5-phosphate (R01529, EC 5.1.3.1). Catalysed by ribulose-phosphate 3-epimerase: rpe (B657_15790).
Step 5: D-Ribulose 5-phosphate <=> D-Ribose 5-phosphate. D-Ribose 5-phosphate <=> D-Ribulose 5-phosphate (R01056, EC 5.3.1.6). Catalysed by ribose 5-phosphate isomerase B: ywlF (B657_36920).

[Reaction sequence 9]
Step 1: D-Ribulose 5-phosphate + Formaldehyde <=> D-arabino-Hex-3-ulose 6-phosphate (R05338, EC 4.1.2.43). Catalysed by 3-hexulose-6-phosphate synthase: hxlA (B657_03460).
Step 2: D-arabino-Hex-3-ulose 6-phosphate <=> D-Fructose 6-phosphate (R05339, EC 5.3.1.27). Catalysed by 6-phospho-3-hexuloisomerase: hxlB (B657_03450).
Step 3: D-Fructose 6-phosphate <=> D-Fructose 1,6-bisphosphate. ATP + D-Fructose 6-phosphate <=> ADP + D-Fructose 1,6-bisphosphate (R00756, EC 2.7.1.11). Catalysed by 6-phosphofructokinase 1: pfkA (B657_29190).
Step 4: D-Fructose 1,6-bisphosphate <=> D-Glyceraldehyde 3-phosphate. D-Fructose 1,6-bisphosphate <=> Glycerone phosphate + D-Glyceraldehyde 3-phosphate (R01068, EC 4.1.2.13). Catalysed by fructose-bisphosphate aldolase, class II: fbaA (B657_37120).

[Reaction sequence 10]
Step 1: 3-Phospho-D-glycerate <=> 3-Phosphonooxypyruvate. 3-Phospho-D-glycerate + NAD+ <=> 3-Phosphonooxypyruvate + NADH + H+ (R01513, EC 1.1.1.95). Catalysed by D-3-phosphoglycerate dehydrogenase / 2-oxoglutarate reductase: yoaD (B657_18560), serA (B657_23070).
Step 2: 3-Phosphonooxypyruvate <=> O-Phospho-L-serine. O-Phospho-L-serine + 2-Oxoglutarate <=> 3-Phosphonooxypyruvate + L-Glutamate (R04173, EC 2.6.1.52). Catalysed by phosphoserine aminotransferase: serC (B657_10020).
Step 3: O-Phospho-L-serine => L-Serine. O-Phospho-L-serine + H2O <=> L-Serine + Orthophosphate (R00582, EC 3.1.3.3). Catalysed by phosphoserine phosphatase: ysaA (B657_28940).

[Reaction sequence 11]
Step 1: Oxaloacetate + Acetyl-CoA => Citrate. Citrate + CoA <=> Acetyl-CoA + H2O + Oxaloacetate (R00351, EC 2.3.3.1, 2.3.3.5). Catalysed by citrate synthase: citA (B657_09440), mmgD (B657_24140); 2-methylcitrate synthase: citZ (B657_29140).
Step 2: Citrate => Isocitrate. Citrate <=> cis-Aconitate + H2O (R01325, EC 4.2.1.3). Catalysed by aconitate hydratase A / 2-methylisocitrate dehydratase: citB (B657_18000). Then: Isocitrate <=> cis-Aconitate + H2O (R01900, EC 4.2.1.3). Catalysed by aconitate hydratase A / 2-methylisocitrate dehydratase: citB. Alternatively: Citrate <=> Isocitrate (R01324, EC 4.2.1.3). Catalysed by aconitate hydratase A / 2-methylisocitrate dehydratase: citB.
Step 3: Isocitrate => 2-Oxoglutarate. Isocitrate + NADP+ <=> Oxalosuccinate + NADPH + H+ (R01899, EC 1.1.1.42). Catalysed by isocitrate dehydrogenase: icd (B657_29130). Then: Oxalosuccinate <=> 2-Oxoglutarate + CO2 (R00268, EC 1.1.1.42). Catalysed by isocitrate dehydrogenase: icd. Alternatively: Isocitrate + NADP+ <=> 2-Oxoglutarate + CO2 + NADPH + H+ (R00267, EC 1.1.1.42). Catalysed by isocitrate dehydrogenase: icd.

[Reaction sequence 12]
Step 1: L-Glutamate => L-Glutamyl 5-phosphate. ATP + L-Glutamate <=> ADP + L-Glutamyl 5-phosphate (R00239, EC 2.7.2.11). Catalysed by glutamate 5-kinase: proB (B657_13120), proJ (B657_18470).
Step 2: L-Glutamyl 5-phosphate => L-Glutamate 5-semialdehyde. L-Glutamate 5-semialdehyde + Orthophosphate + NADP+ <=> L-Glutamyl 5-phosphate + NADPH + H+ (R03313, EC 1.2.1.41). Catalysed by glutamate-5-semialdehyde dehydrogenase: proA (B657_13130).
Step 3: L-Glutamate 5-semialdehyde => (S)-1-Pyrroline-5-carboxylate. L-Glutamate 5-semialdehyde <=> (S)-1-Pyrroline-5-carboxylate + H2O (R03314). Non-enzymatic.
Step 4: (S)-1-Pyrroline-5-carboxylate => L-Proline. L-Proline + NADP+ <=> (S)-1-Pyrroline-5-carboxylate + NADPH + H+ (R01251, EC 1.5.1.2). Catalysed by pyrroline-5-carboxylate reductase: proG (B657_12910), proH (B657_18480), proI (B657_23800).

[Reaction sequence 13]
Step 1: Carbamoyl phosphate + L-Ornithine => L-Citrulline. Carbamoyl phosphate + L-Ornithine <=> Orthophosphate + L-Citrulline (R01398, EC 2.1.3.3). Catalysed by ornithine carbamoyltransferase: argF (B657_11250).
Step 2: L-Citrulline + L-Aspartate => N-(L-Arginino)succinate. ATP + L-Citrulline + L-Aspartate <=> AMP + Diphosphate + N-(L-Arginino)succinate (R01954, EC 6.3.4.5). Catalysed by argininosuccinate synthase: argG (B657_29450).
Step 3: N-(L-Arginino)succinate => L-Arginine + Fumarate. N-(L-Arginino)succinate <=> Fumarate + L-Arginine (R01086, EC 4.3.2.1). Catalysed by argininosuccinate lyase: argH (B657_29440).

[Reaction sequence 14]
Step 1: L-Serine => O-Acetyl-L-serine. L-Serine + Acetyl-CoA <=> O-Acetyl-L-serine + CoA (R00586, EC 2.3.1.30). Catalysed by serine O-acetyltransferase: cysE (B657_00930).
Step 2: O-Acetyl-L-serine + Hydrogen sulfide => L-Cysteine. O-Acetyl-L-serine + Hydrogen sulfide <=> L-Cysteine + Acetate (R00897, EC 2.5.1.47). Catalysed by cysteine synthase: cysK (B657_00730), ytkP (B657_29970).

[Reaction sequence 15 (genes listed for only part of it)]
Step 1: L-Aspartate => 4-Phospho-L-aspartate. Reaction R00480 (yclM, dapG, lysC), as in step 1 of reaction sequence 2.
Step 2: 4-Phospho-L-aspartate => L-Aspartate 4-semialdehyde. Reaction R02291 (asd), as in step 2 of reaction sequence 2.
Step 3: L-Aspartate 4-semialdehyde => (2S,4S)-4-Hydroxy-2,3,4,5-tetrahydrodipicolinate. Reaction R10147 (dapA), as in step 3 of reaction sequence 2.
Step 4: (2S,4S)-4-Hydroxy-2,3,4,5-tetrahydrodipicolinate => 2,3,4,5-Tetrahydrodipicolinate. Reaction R04198 (dapB), as in step 4 of reaction sequence 2. Alternatively: Reaction R04199 (dapB), as in step 4 of reaction sequence 2.
Step 5: 2,3,4,5-Tetrahydrodipicolinate => N-Succinyl-2-L-amino-6-oxoheptanedioate. Reaction R04365. No gene is listed for this step.
Step 6: N-Succinyl-2-L-amino-6-oxoheptanedioate => N-Succinyl-LL-2,6-diaminoheptanedioate. N-Succinyl-LL-2,6-diaminoheptanedioate + 2-Oxoglutarate <=> N-Succinyl-2-L-amino-6-oxoheptanedioate + L-Glutamate (R04475, EC 2.6.1.17). Catalysed by acetylornithine/N-succinyldiaminopimelate aminotransferase: argD.
Step 7: N-Succinyl-LL-2,6-diaminoheptanedioate => LL-2,6-Diaminoheptanedioate. N-Succinyl-LL-2,6-diaminoheptanedioate + H2O <=> Succinate + LL-2,6-Diaminoheptanedioate (R02734, EC 3.5.1.18). Catalysed by succinyl-diaminopimelate desuccinylase: ytjP (B657_29980).
Step 8: LL-2,6-Diaminoheptanedioate => meso-2,6-Diaminoheptanedioate. Reaction R02735 (dapF), as in step 8 of reaction sequence 2.
Step 9: meso-2,6-Diaminoheptanedioate => L-Lysine. Reaction R00451 (lysA), as in step 9 of reaction sequence 2.

[Reaction sequence 16]
Step 1: Chorismate => Anthranilate. Chorismate + Ammonia <=> Anthranilate + Pyruvate + H2O (R00985, EC 4.1.3.27). Catalysed by anthranilate synthase component I: trpE (B657_22680). Alternatively: Chorismate + L-Glutamine <=> Anthranilate + Pyruvate + L-Glutamate (R00986, EC 4.1.3.27). Catalysed by anthranilate synthase component I: trpE.
Step 2: Anthranilate => N-(5-Phospho-D-ribosyl)anthranilate. N-(5-Phospho-D-ribosyl)anthranilate + Diphosphate <=> Anthranilate + 5-Phospho-alpha-D-ribose 1-diphosphate (R01073, EC 2.4.2.18). Catalysed by anthranilate phosphoribosyltransferase: trpD (B657_22670).
Step 3: N-(5-Phospho-D-ribosyl)anthranilate <=> 1-(2-Carboxyphenylamino)-1-deoxy-D-ribulose 5-phosphate (R03509, EC 5.3.1.24). Catalysed by phosphoribosylanthranilate isomerase: trpF (B657_22650).
Step 4: 1-(2-Carboxyphenylamino)-1-deoxy-D-ribulose 5-phosphate => Indoleglycerol phosphate. 1-(2-Carboxyphenylamino)-1-deoxy-D-ribulose 5-phosphate <=> Indoleglycerol phosphate + CO2 + H2O (R03508, EC 4.1.1.48). Catalysed by indole-3-glycerol phosphate synthase: trpC (B657_22660).
Step 5: Indoleglycerol phosphate => L-Tryptophan. L-Serine + Indoleglycerol phosphate <=> L-Tryptophan + D-Glyceraldehyde 3-phosphate + H2O (R02722, EC 4.2.1.20). Catalysed by tryptophan synthase alpha chain: trpA (B657_22630); tryptophan synthase beta chain: trpB (B657_22640).

[Reaction sequence 17 (genes listed for only part of it)]
Step 1: Phosphoenolpyruvate + D-Erythrose 4-phosphate => 2-Dehydro-3-deoxy-D-arabino-heptonate 7-phosphate. Phosphoenolpyruvate + D-Erythrose 4-phosphate + H2O <=> 2-Dehydro-3-deoxy-D-arabino-heptonate 7-phosphate + Orthophosphate (R01826, EC 2.5.1.54). Catalysed by 3-deoxy-7-phosphoheptulonate synthase / chorismate mutase: aroA (B657_29750).
Step 2: 2-Dehydro-3-deoxy-D-arabino-heptonate 7-phosphate => 3-Dehydroquinate. 2-Dehydro-3-deoxy-D-arabino-heptonate 7-phosphate <=> 3-Dehydroquinate + Orthophosphate (R03083, EC 4.2.3.4). Catalysed by 3-dehydroquinate synthase: aroB (B657_22700).
Step 3: 3-Dehydroquinate => 3-Dehydroshikimate. 3-Dehydroquinate <=> 3-Dehydroshikimate + H2O (R03084, EC 4.2.1.10). Catalysed by 3-dehydroquinate dehydratase I: aroC (B657_23080); 3-dehydroquinate dehydratase II: aroQ (B657_24470).
Step 4: 3-Dehydroshikimate => Shikimate. Reaction R02413. No gene is listed for this step.
Step 5: Shikimate => Shikimate 3-phosphate. Reaction R02412. No gene is listed for this step.
Step 6: Shikimate 3-phosphate => 5-O-(1-Carboxyvinyl)-3-phosphoshikimate. Phosphoenolpyruvate + Shikimate 3-phosphate <=> Orthophosphate + 5-O-(1-Carboxyvinyl)-3-phosphoshikimate (R03460, EC 2.5.1.19). Catalysed by 3-phosphoshikimate 1-carboxyvinyltransferase: aroA (B657_22600).
Step 7: 5-O-(1-Carboxyvinyl)-3-phosphoshikimate => Chorismate. 5-O-(1-Carboxyvinyl)-3-phosphoshikimate <=> Chorismate + Orthophosphate (R01714, EC 4.2.3.5). Catalysed by chorismate synthase: aroF (B657_22710).

[Reaction sequence 18]
Step 1: Chorismate <=> Prephenate (R01715, EC 5.4.99.5). Catalysed by chorismate mutase: aroH (B657_22690); chorismate mutase: yszB (B657_27910); 3-deoxy-7-phosphoheptulonate synthase / chorismate mutase: aroA.
Step 2: Prephenate => Phenylpyruvate. Prephenate <=> Phenylpyruvate + H2O + CO2 (R01373, EC 4.2.1.51). Catalysed by prephenate dehydratase: pheA (B657_27900).
Step 3: Phenylpyruvate => L-Phenylalanine. L-Phenylalanine + 2-Oxoglutarate <=> Phenylpyruvate + L-Glutamate (R00694, EC 2.6.1.1, 2.6.1.9). Catalysed by aspartate aminotransferase: aspB (B657_22370); histidinol-phosphate aminotransferase: hisC; aspartate aminotransferase: yhdR (B657_09570).

[Reaction sequence 19]
Step 1: Chorismate => Prephenate. Reaction R01715 (aroH, yszB, aroA), as in step 1 of reaction sequence 18.
Step 2: Prephenate => 3-(4-Hydroxyphenyl)pyruvate. Prephenate + NAD+ <=> 3-(4-Hydroxyphenyl)pyruvate + CO2 + NADH + H+ (R01728, EC 1.3.1.12). Catalysed by prephenate dehydrogenase: tyrA (B657_22610).
Step 3: 3-(4-Hydroxyphenyl)pyruvate => L-Tyrosine. L-Tyrosine + 2-Oxoglutarate <=> 3-(4-Hydroxyphenyl)pyruvate + L-Glutamate (R00734, EC 2.6.1.1, 2.6.1.9). Catalysed by aspartate aminotransferase: aspB; histidinol-phosphate aminotransferase: hisC; aspartate aminotransferase: yhdR.

[Reaction sequence 20 (genes listed for only part of it)]
Step 1: Pyruvate => (R)-2-Methylmalate. Reaction R07399. No gene is listed for this step.
Step 2: (R)-2-Methylmalate => 2-Methylmaleate. (R)-2-Methylmalate <=> 2-Methylmaleate + H2O (R03896, EC 4.2.1.35). Catalysed by 3-isopropylmalate/(R)-2-methylmalate dehydratase large subunit: leuC (B657_28260); 3-isopropylmalate/(R)-2-methylmalate dehydratase small subunit: leuD (B657_28250).
Step 3: 2-Methylmaleate => D-erythro-3-Methylmalate. 2-Methylmaleate + H2O <=> D-erythro-3-Methylmalate (R03898, EC 4.2.1.35). Catalysed by 3-isopropylmalate/(R)-2-methylmalate dehydratase large subunit: leuC; 3-isopropylmalate/(R)-2-methylmalate dehydratase small subunit: leuD.
Step 4: D-erythro-3-Methylmalate => 2-Oxobutanoate. 2-Oxobutanoate + CO2 + NADH + H+ <=> D-erythro-3-Methylmalate + NAD+ (R00994, EC 1.1.1.85). Catalysed by 3-isopropylmalate dehydrogenase: leuB (B657_28270).

[Further reactions]
- N-Acetyl-L-citrulline => L-Citrulline. N-Acetyl-L-citrulline + H2O <=> Acetate + L-Citrulline (R09107, EC 3.5.1.16). Catalysed by acetylornithine deacetylase: yodQ.
- L-Threonine => 2-Oxobutanoate. L-Threonine <=> 2-Oxobutanoate + Ammonia (R00996, EC 4.3.1.19). Catalysed by threonine dehydratase: ilvA (B657_21770).
- L-Arginine => L-Ornithine + Urea. L-Arginine + H2O <=> L-Ornithine + Urea (R00551, EC 3.5.3.1). Catalysed by arginase: argI (B657_40320).
- O-Phospho-L-homoserine => L-Threonine. O-Phospho-L-homoserine + H2O <=> L-Threonine + Orthophosphate (R01466, EC 4.2.3.1). Catalysed by threonine synthase: thrC (B657_32250).
- L-Arogenate => L-Phenylalanine. L-Arogenate <=> L-Phenylalanine + H2O + CO2 (R00691, EC 4.2.1.51). Catalysed by prephenate dehydratase: pheA.
- D-Ribose 5-phosphate => 5-Phospho-alpha-D-ribose 1-diphosphate. ATP + D-Ribose 5-phosphate <=> AMP + 5-Phospho-alpha-D-ribose 1-diphosphate (R01049, EC 2.7.6.1). Catalysed by ribose-phosphate pyrophosphokinase: prs (B657_00510).
- Pyruvate => Oxaloacetate. ATP + Pyruvate + HCO3- <=> ADP + Orthophosphate + Oxaloacetate (R00344, EC 6.4.1.1). Catalysed by pyruvate carboxylase: pycA (B657_14860).
- 3-Methyl-2-oxobutanoic acid => alpha-Isopropylmalate. alpha-Isopropylmalate + CoA <=> Acetyl-CoA + 3-Methyl-2-oxobutanoic acid + H2O (R01213, EC 2.3.3.13). Catalysed by 2-isopropylmalate synthase: leuA (B657_28280).
- alpha-Isopropylmalate => (2R,3S)-3-Isopropylmalate. (2R,3S)-3-Isopropylmalate <=> alpha-Isopropylmalate (R10170, EC 4.2.1.33). Catalysed by 3-isopropylmalate/(R)-2-methylmalate dehydratase large subunit: leuC; 3-isopropylmalate/(R)-2-methylmalate dehydratase small subunit: leuD.
- (2R,3S)-3-Isopropylmalate => 4-Methyl-2-oxopentanoate. (2R,3S)-3-Isopropylmalate + NAD+ <=> 4-Methyl-2-oxopentanoate + CO2 + NADH + H+ (R10052, EC 1.1.1.85). Catalysed by 3-isopropylmalate dehydrogenase: leuB.
- L-Aspartate <=> Oxaloacetate. L-Aspartate + 2-Oxoglutarate <=> Oxaloacetate + L-Glutamate (R00355, EC 2.6.1.1). Catalysed by aspartate aminotransferase: aspB; aspartate aminotransferase: yhdR.
- L-Aspartate => L-Asparagine. ATP + L-Aspartate + L-Glutamine + H2O <=> AMP + Diphosphate + L-Asparagine + L-Glutamate (R00578, EC 6.3.5.4). Catalysed by asparagine synthase (glutamine-hydrolysing): asnO (B657_10790), asnB (B657_30540), asnH (B657_39920).
- L-Glutamate => L-Glutamine. ATP + L-Glutamate + Ammonia <=> ADP + Orthophosphate + L-Glutamine (R00253, EC 6.3.1.2). Catalysed by glutamine synthetase: glnA (B657_17460).
- L-Glutamine => L-Glutamate. 2 L-Glutamate + NADP+ <=> L-Glutamine + 2-Oxoglutarate + NADPH + H+ (R00114, EC 1.4.1.13). Catalysed by glutamate synthase (NADPH) large chain: gltA (B657_18450).
- Glycine <=> L-Serine. 5,10-Methylenetetrahydrofolate + Glycine + H2O <=> Tetrahydrofolate + L-Serine (R00945, EC 2.1.2.1). Catalysed by glycine hydroxymethyltransferase: glyA (B657_36900).
- L-Serine => Pyruvate. L-Serine <=> Pyruvate + Ammonia (R00220, EC 4.3.1.17, 4.3.1.19). Catalysed by L-serine dehydratase: sdaAB (B657_15850), sdaAA (B657_15860); threonine dehydratase: ilvA.
- (S)-1-Pyrroline-5-carboxylate => L-Proline. L-Proline + NAD+ <=> (S)-1-Pyrroline-5-carboxylate + NADH + H+ (R01248, EC 1.5.1.2). Catalysed by pyrroline-5-carboxylate reductase: proG, proH, proI.
- O-Phospho-L-serine => L-Cysteine. O-Phospho-L-serine + Hydrogen sulfide <=> L-Cysteine + Orthophosphate (R07274, EC 2.5.1.47). Catalysed by cysteine synthase: cysK, ytkP.
- L-Histidinol => L-Histidine. L-Histidinol + 2 NAD+ + H2O <=> L-Histidine + 2 NADH + 2 H+ (R01158, EC 1.1.1.23). Catalysed by histidinol dehydrogenase: hisD.
- L-Leucine <=> 4-Methyl-2-oxopentanoate. L-Leucine + 2-Oxoglutarate <=> 4-Methyl-2-oxopentanoate + L-Glutamate (R01090, EC 2.6.1.42). Catalysed by branched-chain amino acid aminotransferase: ilvE, ilvK.

The pathway described above: Biosynthesis of amino acids - Bacillus subtilis QB928
KEGG pathway bsq01230
Class: Pathway map

This map presents a modular architecture of the biosynthesis pathways of twenty amino acids, which may be viewed as consisting of the core part and its extensions. The core part is the KEGG module for conversion of three-carbon compounds from glyceraldehyde-3P to pyruvate, together with the pathways around serine and glycine. This KEGG module is the most conserved one in the KEGG MODULE database and is found in almost all the completely sequenced genomes. The extensions are the pathways containing the reaction modules RM001, RM033, RM032, and RM002 for biosynthesis of branched-chain amino acids (left) and basic amino acids (bottom), and the pathways for biosynthesis of histidine and aromatic amino acids (top right). It is interesting to note that the so-called essential amino acids that cannot be synthesized in human and other organisms generally appear in these extensions. Furthermore, the bottom extension of basic amino acids appears to be most divergent containing multiple pathways for lysine biosynthesis and multiple gene sets for arginine biosynthesis.

[Modules complete in this genome]
- Valine/isoleucine biosynthesis, pyruvate => valine / 2-oxobutanoate => isoleucine (M00019)
- Serine biosynthesis, glycerate-3P => serine (M00020)
- Cysteine biosynthesis, serine => cysteine (M00021)
- Histidine biosynthesis, PRPP => histidine (M00026)
- Ornithine biosynthesis, glutamate => ornithine (M00028)
- Formaldehyde assimilation, ribulose monophosphate pathway (M00345)
- Citrate cycle, first carbon oxidation, oxaloacetate => 2-oxoglutarate (M00010)
- Glycolysis, core module involving three-carbon compounds (M00002)
- PRPP biosynthesis, ribose-5P => PRPP (M00005)
- Lysine biosynthesis, acetyl-DAP pathway, aspartate => lysine (M00525)
- Pentose phosphate pathway, non-oxidative phase, fructose-6P => ribose-5P (M00007)
- Proline biosynthesis, glutamate => proline (M00015)
- Methionine biosynthesis, aspartate => homoserine => methionine (M00017)
- Threonine biosynthesis, aspartate => homoserine => threonine (M00018)
- Isoleucine biosynthesis, threonine => 2-oxobutanoate => isoleucine (M00570)
- Leucine biosynthesis, 2-oxoisovalerate => 2-oxoisocaproate (M00432)
- Cysteine biosynthesis, methionine => cysteine (M00609)
- Arginine biosynthesis, ornithine => arginine (M00844)
